Glyoxylate and dicarboxylate metabolism in an organism or community that the file does not name
Subsystem of BC07_30 (blhansen/GEM_method_review), a genome-scale metabolic model of an organism or community that the file does not name. It holds 3 reactions and 10 genes.
The model file names no subsystems; reactions are grouped by the subsystem or pathway that their identifiers have in BiGG, VMH, KEGG or MetaCyc, so a group may be only a fragment of its pathway.

1. D-Fructose 1-phosphate D-glyceraldehyde-3-phosphate-lyase (FBA4), EC 4.1.2.19
   D-ribulose 1-phosphate <=> glycerone phosphate(2-) + glycolaldehyde  (cytoplasm)
   Genes: HGNC:414 or HGNC:417 or HGNC:418

2. glyoxylate oxidase (GLXO1)
   glyoxylate + water + NAD(1-) => 2 proton + NADH(2-) + oxalate(2-)  (cytoplasm)
   Genes: HGNC:19708 or HGNC:21481 or HGNC:28335 or HGNC:30866 or (HGNC:6535 and HGNC:6541) or HGNC:6535 or HGNC:6541 or HGNC:6544

3. hydroxypyruvate reductase (NADH) (HPYRR2x)
   proton + 3-hydroxypyruvate + NADH(2-) => glycerate + NAD(1-)  (cytoplasm)
   Genes: HGNC:19708 or HGNC:21481 or HGNC:28335 or (HGNC:6535 and HGNC:6541) or HGNC:6535 or HGNC:6541 or HGNC:6544